Atrazine degradation in Ligilactobacillus equi DPC 6820
Subsystem of Lactobacillus equi DPC 6820 (Tjmoutinho/Lactobacillus), a genome-scale metabolic model of Ligilactobacillus equi DPC 6820. It holds 4 reactions and 3 genes.
The model file names no subsystems; reactions are grouped by the subsystem or pathway that their identifiers have in BiGG, VMH, KEGG or MetaCyc, so a group may be only a fragment of its pathway.

1. rxn04779, EC 3.5.4.-
   H2O + H+ + Cyromazine <-> NH3 + N-Cyclopropylammeline  (cytosol)
   Genes: 1392007_._3_._peg_._293

2. rxn04780, EC 3.5.4.-
   H2O + H+ + N-Cyclopropylammeline <-> NH3 + N-Cyclopropylammelide  (cytosol)
   Genes: 1392007_._3_._peg_._293

3. rxn04781, EC 3.5.4.-
   H2O + H+ + N-Cyclopropylammelide <-> Cyanuric acid + Cyclopropylamine  (cytosol)
   Genes: 1392007_._3_._peg_._293

4. biuret amidohydrolase, EC 3.5.1.84
   H2O + Biuret <-> NH3 + Allophanate  (cytosol)
   Genes: 1392007_._3_._peg_._322 or 1392007_._3_._peg_._882

Genes: 1392007_._3_._peg_._293, 1392007_._3_._peg_._322, 1392007_._3_._peg_._882